One subsystem of AGORA2 Escherichia coli DEC13D, a genome-scale metabolic model of Escherichia coli DEC13D, version 2.01: 34 reactions and 67 genes.

1. L-Citramalyl-CoA hydro-lyase
   (3S)-citramalyl-CoA(5-) ⇌ H2O + itaconyl-CoA(5-)  (cytosol)
   Genes: BE23_RS04215

2. aldehyde dehydrogenase (aminoacetaldehyde, nad[c]), EC 1.2.1.3
   Aminoacetaldehyde + H2O + NAD+ ⇌ Glycine + 2 H+ + NADH  (cytosol)
   Genes: WP_000153500.1 or WP_001075690.1 or WP_000183978.1
   MetaNetX MNXR27865

3. (R)-Acetoin racemase
   (R)-Acetoin ⇌ (S)-Acetoin  (cytosol)
   Genes: WP_000816275.1 or BE23_RS05775

4. 2-Oxogluterate synthase, EC 1.2.4.2, 1.8.1.4, 2.3.1.61
   CO2 + NADH + Succinyl-CoA → 2-Oxoglutarate + CoA + NAD+  (cytosol)
   Genes: BE23_RS19585 or BE23_RS19580
   MetaNetX MNXR595

5. alcohol dehydrogenase (glycerol), EC 1.1.1.1
   D-Glyceraldehyde + H+ + NADH ⇌ Glycerol + NAD+  (cytosol)
   Genes: BE23_RS03260 or BE23_RS04730 or WP_001345756.1 or BE23_RS21380 or BE23_RS00820 or BE23_RS16630 or WP_000737353.1
   MetaNetX MNXR68334

6. Lactaldehyde Dehydrogenase, EC 1.2.1.22
   H2O + (S)-lactaldehyde + NAD+ → 2 H+ + L-lactate + NADH  (cytosol)
   Genes: BE23_RS04735
   Rhea 14280; KEGG R01446; MetaNetX MNXR101018

7. S lactate acetaldehyde lyase formate forming
   L-lactate → Acetaldehyde + Formate  (cytosol)
   Genes: BE23_RS23020

8. acetaldehyde dehydrogenase (acetylating), EC 1.2.1.10
   Acetaldehyde + CoA + NAD+ ⇌ Acetyl-CoA + H+ + NADH  (cytosol)
   Genes: WP_000044315.1 or BE23_RS16630 or BE23_RS10235
   MetaNetX MNXR353

9. Acetyl-CoA:carbon-dioxide ligase (ADP-forming), EC 6.4.1.2
   Acetyl-CoA + Carboxybiotin-carboxyl-carrier protein → Holocarboxylase (biotin covalent bound to Lys residue of apoC) + Malonyl-CoA  (cytosol)
   Genes: BE23_RS22040 and BE23_RS10790
   MetaNetX MNXR48676

10. Pyruvate-flavodoxin oxidoreductase (EC 1.2.7.-), EC 1.2.7.1
   Acetyl-CoA + CO2 + Reduced ferredoxin ⇌ CoA + Oxidized ferredoxin + H+ + Pyruvate  (cytosol)
   Genes: BE23_RS15715
   MetaNetX MNXR84837

11. 2-aceto-2-hydroxybutanoate synthase, EC 2.2.1.6
   2-Oxobutanoate + H+ + Pyruvate → (S)-2-Aceto-2-hydroxybutanoate + CO2  (cytosol)
   Genes: WP_000168480.1
   MetaNetX MNXR76182

12. 4-hydroxy-2-oxohexanoate pyruvate-lyase (propanal-forming)
   Propanal + Pyruvate ⇌ 4-Hydroxy-2-oxohexanoate  (cytosol)
   Genes: BE23_RS21260 or WP_001013499.1

13. D-Lactate Dehydrogenase, EC 1.1.1.28
   D-lactate + NAD+ ⇌ H+ + NADH + Pyruvate  (cytosol)
   Genes: (BE23_RS11950 or WP_000097369.1 or BE23_RS15700) or (WP_000097369.1 or BE23_RS11950 or BE23_RS15700)
   Rhea 16372; KEGG R00704; MetaNetX MNXR101037

14. pyruvate formate lyase, EC 2.3.1.54
   CoA + Pyruvate → Acetyl-CoA + Formate  (cytosol)
   Genes: (BE23_RS06925 or BE23_RS02670 or BE23_RS18580 or BE23_RS18170 or BE23_RS26415) or (BE23_RS18575 or BE23_RS02665 or BE23_RS18175)
   MetaNetX MNXR4175

15. phosphotransacetylase, EC 2.3.1.8
   Acetyl-CoA + phosphate ⇌ Acetyl phosphate + CoA  (cytosol)
   Genes: BE23_RS10885 or WP_000086722.1
   MetaNetX MNXR4502

16. acetate kinase, EC 2.7.2.1
   Acetate + ATP ⇌ Acetyl phosphate + ADP  (cytosol)
   Genes: (BE23_RS10890 or BE23_RS06920 or WP_000095707.1) or (WP_001297162.1 or BE23_RS06920)
   MetaNetX MNXR390

17. acylphosphatase (2), EC 3.6.1.7
   Acetyl phosphate + H2O → Acetate + H+ + phosphate  (cytosol)
   Genes: BE23_RS17840
   MetaNetX MNXR461

18. Pyrophosphate:acetate phosphotransferase
   Acetate + Diphosphate → Acetyl phosphate + phosphate  (cytosol)
   Genes: BE23_RS20450 or BE23_RS21415 or WP_000855355.1 or WP_000661649.1
   MetaNetX MNXR8294

19. Formate-hydrogen lyase, EC 1.2.1.2, 1.12.1.2
   Formate + H+ → CO2 + Hydrogen  (cytosol)
   MetaNetX MNXR68996

20. pyruvate oxidase, EC 1.2.2.2
   H2O + Pyruvate + Ubiquinone-8 → Acetate + CO2 + Ubiquinol-8  (cytosol)
   Genes: BE23_RS18340
   MetaNetX MNXR55841

21. pyruvate oxidase, EC 1.2.3.3
   H+ + O2 + phosphate + Pyruvate → Acetyl phosphate + CO2 + Hydrogen peroxide  (cytosol)
   Genes: WP_000815362.1
   MetaNetX MNXR4372

22. L-Lactate dehydrogenase, irreversible
   2 Ferricytochrome c + L-lactate → 2 Ferrocytochrome C + 2 H+ + Pyruvate  (cytosol)
   Genes: BE23_RS04635

23. L-Lactate dehydrogenase (ubiquinone), EC 1.1.2.3
   L-lactate + Ubiquinone-8 → Pyruvate + Ubiquinol-8  (cytosol)
   Genes: BE23_RS04635
   MetaNetX MNXR55668

24. L-Lactate dehydrogenase (menaquinone), EC 1.1.2.3
   L-lactate + Menaquinone 8 → Menaquinol 8 + Pyruvate  (cytosol)
   Genes: BE23_RS04635
   MetaNetX MNXR69304

25. Lactaldehyde reductase (glycolaldehyde)
   glycolaldehyde + H+ + NADH ⇌ 1,2-Ethanediol + NAD+  (cytosol)
   Genes: BE23_RS08655 or WP_000013588.1
   MetaNetX MNXR14888

26. Malic Enzyme (NADP), EC 1.1.1.40
   L-malate + NADP+ → CO2 + NADPH + Pyruvate  (cytosol)
   Genes: WP_000342642.1 or BE23_RS10195
   Rhea 18256; KEGG R00216; MetaNetX MNXR101443

27. Dihydroxyacetone phosphotransferase, EC 2.7.1.121
   glycerone + Phosphoenolpyruvate → Dihydroxyacetone phosphate + Pyruvate  (cytosol)
   Genes: BE23_RS16840 or BE23_RS16840 or BE23_RS16840 or BE23_RS16835 or BE23_RS16840 or BE23_RS16830
   MetaNetX MNXR1539

28. Methylglyoxal Synthase, EC 4.2.3.3
   Dihydroxyacetone phosphate → methylglyoxal + phosphate  (cytosol)
   Genes: WP_000424181.1 or BE23_RS17870
   Rhea 17940; KEGG R01016; MetaNetX MNXR101551

29. Lactoylglutathione Lyase, EC 4.4.1.5
   Reduced glutathione + methylglyoxal → (R)-S-lactoylglutathionate(1-)  (cytosol)
   Genes: WP_001237796.1 or BE23_RS14745
   Rhea 19072; KEGG R02530; MetaNetX MNXR100355

30. Hydroxyacylglutathione Hydrolase, EC 3.1.2.6
   H2O + (R)-S-lactoylglutathionate(1-) → Reduced glutathione + H+ + D-lactate  (cytosol)
   Genes: WP_001052751.1 or BE23_RS21875
   Rhea 25248; KEGG R01736; MetaNetX MNXR100353

31. D-Lactate dehydrogenase irreversible, EC 1.1.2.4, 1.1.2.5
   2 Ferricytochrome c + D-lactate → 2 Ferrocytochrome C + 2 H+ + Pyruvate  (cytosol)
   Genes: BE23_RS15700 or BE23_RS11950 or WP_000097369.1
   MetaNetX MNXR68632

32. D-lactate dehydrogenase, EC 1.1.2.4
   D-lactate + Ubiquinone-8 → Pyruvate + Ubiquinol-8  (cytosol)
   Genes: BE23_RS11950 or WP_000097369.1 or BE23_RS15700
   MetaNetX MNXR69308

33. phosphoenolpyruvate carboxylase, EC 4.1.1.31
   CO2 + H2O + Phosphoenolpyruvate → H+ + Oxaloacetate + phosphate  (cytosol)
   Genes: BE23_RS02645 or WP_001005579.1

34. Pyrophosphate:oxaloacetate carboxy-lyase (transphosphorylating)
   Oxaloacetate + Diphosphate → CO2 + Phosphoenolpyruvate + phosphate  (cytosol)
   Genes: WP_000122063.1 or BE23_RS08070
   MetaNetX MNXR6073

Subsystem: Pyruvate metabolism